Cardiolipin Biosynthesis CL(18:2(9Z,12Z)/14:0/20:2(11Z,14Z)/20:4(5Z,8Z,11Z,14Z)) (SMP0656539)

Organism: Rattus norvegicus
Category: Metabolite Pathway / Metabolic
Propagated by homology from SMP0216733

Summary:
Cardiolipin (CL) is an important component of the inner mitochondrial membrane where it constitutes about 20% of the total lipid composition. It is essential for the optimal function of numerous enzymes that are involved in mitochondrial energy metabolism (Wikipedia). Cardiolipin biosynthesis occurs mainly in the mitochondria, but there also exists an alternative synthesis route for CDP-diacylglycerol that takes place in the endoplasmic reticulum. This second route may supplement this pathway. All membrane-localized enzymes are coloured dark green in the image. First, dihydroxyacetone phosphate (or glycerone phosphate) from glycolysis is used by the cytosolic enzyme glycerol-3-phosphate dehydrogenase [NAD(+)] to synthesize sn-glycerol 3-phosphate. Second, the mitochondrial outer membrane enzyme glycerol-3-phosphate acyltransferase esterifies an acyl-group to the sn-1 position of sn-glycerol 3-phosphate to form 1-acyl-sn-glycerol 3-phosphate (lysophosphatidic acid or LPA). Third, the enzyme 1-acyl-sn-glycerol-3-phosphate acyltransferase converts LPA into phosphatidic acid (PA or 1,2-diacyl-sn-glycerol 3-phosphate) by esterifying an acyl-group to the sn-2 position of the glycerol backbone. PA is then transferred to the inner mitochondrial membrane to continue cardiolipin synthesis. Fourth, magnesium-dependent phosphatidate cytidylyltransferase catalyzes the conversion of PA into CDP-diacylglycerol. Fifth, CDP-diacylglycerol--glycerol-3-phosphate 3-phosphatidyltransferase synthesizes phosphatidylglycerophosphate (PGP). Sixth, phosphatidylglycerophosphatase and protein-tyrosine phosphatase dephosphorylates PGP to form phosphatidylglycerol (PG). Last, cardiolipin synthase catalyzes the synthesis of cardiolipin by transferring a phosphatidyl group from a second CDP-diacylglycerol to PG. It requires a divalent metal cation cofactor.

References:
PMID 15057822, PMID 22673903, PMID 15489334, PMID 15632090